AGORA 1.03 Pediococcus acidilactici 7_4: Nucleotide interconversion
Organism: Pediococcus acidilactici 7_4
61 reactions and 31 genes.

1. Adenylate Kinase, EC 2.7.4.3
   AMP + ATP ⇌ 2 ADP  (cytosol)
   Genes: 563194.3.peg.1368

2. Adentylate Kinase (GTP), EC 2.7.4.10, 2.7.4.4
   AMP + GTP ⇌ ADP + GDP  (cytosol)
   Genes: 563194.3.peg.1368

3. ADPribose Diphosphatase, EC 3.6.1.13
   ADPribose + H2O → AMP + 2 H+ + alpha-D-Ribose 5-phosphate  (cytosol)
   Genes: 563194.3.peg.1729

4. 3, 5-Bisphosphate Nucleotidase, EC 3.1.3.7, 3.1.3.97
   H2O + adenosine 3,5-bismonophosphate(4-) → AMP + phosphate  (cytosol)

5. ATPcytidine 5-Phosphotransferase, EC 2.7.1.213, 2.7.1.48
   ATP + Cytidine → ADP + CMP + H+  (cytosol)
   Genes: 563194.3.peg.632

6. cytidine kinase (GTP), EC 2.7.1.213, 2.7.1.48
   Cytidine + GTP → CMP + GDP + H+  (cytosol)
   Genes: 563194.3.peg.632

7. Cytidylate Kinase (CMP), EC 2.7.4.14, 2.7.4.25
   ATP + CMP ⇌ ADP + CDP  (cytosol)
   Genes: 563194.3.peg.1563

8. adenylate kinase (CTP)
   AMP + CTP ⇌ ADP + CDP  (cytosol)
   Genes: 563194.3.peg.1368

9. Nucleoside-Diphosphate Kinase (ATP:CDP), EC 2.7.4.6
   ATP + CDP ⇌ ADP + CTP  (cytosol)
   Genes: 563194.3.peg.1533 or 563194.3.peg.317

10. ribonucleoside-triphosphate reductase (CTP), EC 1.17.4.2
   CTP + Reduced thioredoxin → dCTP + H2O + Oxidized thioredoxin  (cytosol)
   Genes: 563194.3.peg.875

11. adenylate kinase (dCTP)
   AMP + dCTP ⇌ ADP + dCDP  (cytosol)
   Genes: 563194.3.peg.1368

12. Cytidylate Kinase (dCMP), EC 2.7.4.13, 2.7.4.14, 2.7.4.25
   ATP + dCMP ⇌ ADP + dCDP  (cytosol)
   Genes: 563194.3.peg.1563

13. Nucleoside-Diphosphate Kinase (ATP:dCDP), EC 2.7.4.6
   ATP + dCDP ⇌ ADP + dCTP  (cytosol)
   Genes: 563194.3.peg.1533 or 563194.3.peg.317

14. Ribonucleoside-Diphosphate Reductase (CDP), EC 1.17.4.1
   CDP + Reduced thioredoxin → dCDP + H2O + Oxidized thioredoxin  (cytosol)
   Genes: 563194.3.peg.1048 and 563194.3.peg.1447 and 563194.3.peg.1448

15. Deoxyadenosine Deaminase, EC 3.5.4.4
   2-deoxyadenosine + H2O + H+ → Deoxyinosine + Ammonium  (cytosol)
   Genes: 563194.3.peg.1001

16. Deoxyadenosine Kinase, EC 2.7.1.145, 2.7.1.74, 2.7.1.76
   ATP + 2-deoxyadenosine → ADP + dAMP(2-) + H+  (cytosol)
   Genes: 563194.3.peg.1402 or 563194.3.peg.1897

17. ATP:AMP Phosphotransferase Ec:2.7.4.11
   ATP + dAMP(2-) ⇌ ADP + dADP  (cytosol)
   Genes: 563194.3.peg.1368

18. adenylate kinase (dATP)
   AMP + dATP ⇌ ADP + dADP  (cytosol)
   Genes: 563194.3.peg.1368

19. guanylate kinase (GMPdATP), EC 2.7.4.8
   dATP + GMP ⇌ dADP + GDP  (cytosol)
   Genes: 563194.3.peg.594 or 563194.3.peg.995

20. Nucleoside-Diphosphate Kinase (ATP:dADP), EC 2.7.4.6
   ATP + dADP ⇌ ADP + dATP  (cytosol)
   Genes: 563194.3.peg.1533 or 563194.3.peg.317

21. Deoxyuridine Kinase (ATP:Deoxyuridine), EC 2.7.1.145, 2.7.1.21
   ATP + Deoxyuridine → ADP + dUMP + H+  (cytosol)
   Genes: 563194.3.peg.1280

22. Thymidylate Synthase, EC 2.1.1.45
   dUMP + 5,10-Methylenetetrahydrofolate → 7,8-Dihydrofolate + dTMP  (cytosol)
   Genes: 563194.3.peg.1553

23. DTMP Kinase, EC 2.7.4.12, 2.7.4.13, 2.7.4.9
   ATP + dTMP → ADP + dTDP  (cytosol)
   Genes: 563194.3.peg.1440

24. adenylate kinase (dTTP)
   AMP + dTTP ⇌ ADP + dTDP  (cytosol)
   Genes: 563194.3.peg.1368

25. Nucleoside-Diphosphate Kinase (ATP:dTDP), EC 2.7.4.6
   ATP + dTDP ⇌ ADP + dTTP  (cytosol)
   Genes: 563194.3.peg.1533 or 563194.3.peg.317

26. ATP:dUMP Phosphotransferase
   ATP + dUMP ⇌ ADP + dUDP  (cytosol)
   Genes: 563194.3.peg.539

27. adenylate kinase (dUTP)
   AMP + dUTP ⇌ ADP + dUDP  (cytosol)
   Genes: 563194.3.peg.1368

28. Nucleoside-Diphosphate Kinase (ATP:dUDP), EC 2.7.4.6
   ATP + dUDP ⇌ ADP + dUTP  (cytosol)
   Genes: 563194.3.peg.1533 or 563194.3.peg.317

29. Deoxyuridine Phosphorylase, EC 2.4.2.1, 2.4.2.2, 2.4.2.3
   Deoxyuridine + phosphate ⇌ 2-Deoxy-D-ribose 1-phosphate + uracil  (cytosol)
   Genes: 563194.3.peg.1792 and 563194.3.peg.1796

30. Guanosine ribohydrolase, EC 3.2.2.1, 3.2.2.8
   Guanosine + H2O → Guanine + D-ribose  (cytosol)
   Genes: 563194.3.peg.1018 or 563194.3.peg.1395 or 563194.3.peg.228

31. Inosine hydrolase, EC 3.2.2.1, 3.2.2.2, 3.2.2.8
   H2O + Inosine → Hypoxanthine + D-ribose  (cytosol)
   Genes: 563194.3.peg.1018 or 563194.3.peg.1395 or 563194.3.peg.228

32. Nucleoside-Diphosphate Kinase (ATP:GDP), EC 2.7.4.6
   ATP + GDP ⇌ ADP + GTP  (cytosol)
   Genes: 563194.3.peg.1533 or 563194.3.peg.317

33. Nucleoside-Diphosphate Kinase (ATP:UDP), EC 2.7.4.6
   ATP + UDP ⇌ ADP + UTP  (cytosol)
   Genes: 563194.3.peg.1533 or 563194.3.peg.317

34. CTP Synthase (NH3), EC 6.3.4.2
   ATP + Ammonium + UTP → ADP + CTP + 2 H+ + phosphate  (cytosol)
   Genes: 563194.3.peg.391

35. UTPcytidine 5-phosphotransferase
   Cytidine + UTP → CMP + H+ + UDP  (cytosol)
   Genes: 563194.3.peg.632

36. ribonucleoside-triphosphate reductase (UTP), EC 1.17.4.2
   Reduced thioredoxin + UTP → dUTP + H2O + Oxidized thioredoxin  (cytosol)
   Genes: 563194.3.peg.875

37. Uridine triphosphate:AMP phosphotransferase
   AMP + UTP ⇌ ADP + UDP  (cytosol)
   Genes: 563194.3.peg.1368

38. Purine-Nucleoside Phosphorylase (Adenosine), EC 2.4.2.1
   Adenosine + phosphate ⇌ Adenine + alpha-D-Ribose 1-phosphate  (cytosol)
   Genes: 563194.3.peg.1796

39. adenine deaminase, EC 3.5.4.2
   Adenine + H2O + H+ → Hypoxanthine + Ammonium  (cytosol)
   Genes: 563194.3.peg.999

40. Purine-Nucleoside Phosphorylase (Xanthosine), EC 2.4.2.-, 2.4.2.1
   phosphate + xanthosine ⇌ alpha-D-Ribose 1-phosphate + Xanthine  (cytosol)
   Genes: 563194.3.peg.1796

41. Ribonucleoside-Diphosphate Reductase (ADP), EC 1.17.4.1
   ADP + Reduced thioredoxin → dADP + H2O + Oxidized thioredoxin  (cytosol)
   Genes: 563194.3.peg.1048 and 563194.3.peg.1447 and 563194.3.peg.1448

42. Ribonucleoside-Diphosphate Reductase (GDP), EC 1.17.4.1
   GDP + Reduced thioredoxin → dGDP + H2O + Oxidized thioredoxin  (cytosol)
   Genes: 563194.3.peg.1048 and 563194.3.peg.1447 and 563194.3.peg.1448

43. adenylate kinase (dGTP)
   AMP + dGTP ⇌ ADP + dGDP  (cytosol)
   Genes: 563194.3.peg.1368

44. Deoxyguanylate Kinase (dGMP:ATP), EC 2.7.4.12, 2.7.4.13, 2.7.4.8
   ATP + dGMP ⇌ ADP + dGDP  (cytosol)
   Genes: 563194.3.peg.594 or 563194.3.peg.995

45. Nucleoside-Diphosphate Kinase (ATP:dGDP), EC 2.7.4.6
   ATP + dGDP ⇌ ADP + dGTP  (cytosol)
   Genes: 563194.3.peg.1533 or 563194.3.peg.317

46. Nucleoside triphosphate tripolyhydrolase, EC 3.1.5.1
   dGTP + H2O → Deoxyguanosine + triphosphate(5-)  (cytosol)
   Genes: 563194.3.peg.388

47. ATP:Deoxyguanosine 5-Phosphotransferase
   ATP + Deoxyguanosine → ADP + dGMP + H+  (cytosol)
   Genes: 563194.3.peg.1402 or 563194.3.peg.1897

48. adenylate kinase (Inorganic triphosphate), EC 2.7.4.3
   AMP + triphosphate(5-) ⇌ ADP + Diphosphate  (cytosol)
   Genes: 563194.3.peg.1368

49. Ribonucleoside-Diphosphate Reductase (UDP), EC 1.17.4.1
   Reduced thioredoxin + UDP → dUDP + H2O + Oxidized thioredoxin  (cytosol)
   Genes: 563194.3.peg.1048 and 563194.3.peg.1447 and 563194.3.peg.1448

50. ribonucleoside-triphosphate reductase (ATP), EC 1.17.4.2
   ATP + Reduced thioredoxin → dATP + H2O + Oxidized thioredoxin  (cytosol)
   Genes: 563194.3.peg.875

51. ribonucleoside-triphosphate reductase (GTP), EC 1.17.4.2
   GTP + Reduced thioredoxin → dGTP + H2O + Oxidized thioredoxin  (cytosol)
   Genes: 563194.3.peg.875

52. Thymidine Kinase (ATP:Thymidine), EC 2.7.1.145, 2.7.1.21
   ATP + Thymidine → ADP + dTMP + H+  (cytosol)
   Genes: 563194.3.peg.1280

53. UMP Kinase, EC 2.7.4.14, 2.7.4.22, 2.7.4.4
   ATP + UMP ⇌ ADP + UDP  (cytosol)
   Genes: 563194.3.peg.539

54. Xanthosine hydrolase, EC 3.2.2.1
   H2O + xanthosine → D-ribose + Xanthine  (cytosol)
   Genes: 563194.3.peg.1018 or 563194.3.peg.1395 or 563194.3.peg.228

55. Adenylosuccinate Synthase, EC 6.3.4.4
   L-aspartate(1-) + GTP + IMP → N6-(1,2-Dicarboxyethyl)-AMP + GDP + 2 H+ + phosphate  (cytosol)
   Genes: 563194.3.peg.1190

56. ITPcytidine 5-phosphotransferase
   Cytidine + ITP(3-) → CMP + H+ + IDP(3-)  (cytosol)
   Genes: 563194.3.peg.1563

57. Nucleoside-Diphosphate Kinase (ATP:IDP), EC 2.7.4.6
   ATP + IDP(3-) ⇌ ADP + ITP(3-)  (cytosol)
   Genes: 563194.3.peg.1533 or 563194.3.peg.317

58. Guanylate Kinase (GMP:ATP), EC 2.7.4.8
   ATP + GMP ⇌ ADP + GDP  (cytosol)
   Genes: 563194.3.peg.594 or 563194.3.peg.995

59. GMP Reductase, EC 1.7.1.7
   GMP + 2 H+ + NADPH → IMP + NADP+ + Ammonium  (cytosol)
   Genes: 563194.3.peg.802

60. IMP Dehydrogenase, EC 1.1.1.205
   H2O + IMP + NAD+ → H+ + NADH + Xanthosine 5-phosphate  (cytosol)
   Genes: 563194.3.peg.235

61. GMP Synthase, EC 6.3.5.2
   ATP + L-glutamine + H2O + Xanthosine 5-phosphate → AMP + L-glutamate(1-) + GMP + 2 H+ + Diphosphate  (cytosol)
   Genes: 563194.3.peg.974

Genes: 563194.3.peg.999, 563194.3.peg.1368, 563194.3.peg.1729, 563194.3.peg.1190, 563194.3.peg.391, 563194.3.peg.632, 563194.3.peg.1563, 563194.3.peg.1001, 563194.3.peg.1402, 563194.3.peg.1897, 563194.3.peg.594, 563194.3.peg.995, 563194.3.peg.1440, 563194.3.peg.1280, 563194.3.peg.1792, 563194.3.peg.1796, 563194.3.peg.802, 563194.3.peg.974, 563194.3.peg.1018, 563194.3.peg.1395, 563194.3.peg.228, 563194.3.peg.235, 563194.3.peg.1533, 563194.3.peg.317, 563194.3.peg.388, 563194.3.peg.1048, 563194.3.peg.1447, 563194.3.peg.1448, 563194.3.peg.875, 563194.3.peg.1553, 563194.3.peg.539